Bradyrhizobium_japonicum_USDA_110_SEED_model (yw595/SEED): Reactions with no subsystem (part 2 of 4)
Organism: Bradyrhizobium diazoefficiens USDA 110
601 reactions and 492 genes.

140. aminopeptidase (rxn12636)
   H2O + H+ + met-L-ala-L <=> L-Alanine + L-Methionine  (cytosol)
   Genes: (peg.1431) or (peg.4108) or (peg.4871) or (peg.8170)

141. aminopeptidase (rxn12644)
   H2O + ala-L-Thr-L <=> L-Alanine + L-Threonine  (cytosol)
   Genes: (peg.1431) or (peg.4108) or (peg.4871) or (peg.8170)

142. aminopeptidase (rxn12642), EC 3.4.13.18
   H2O + Ala-His <=> L-Alanine + L-Histidine  (cytosol)
   Genes: (peg.1431) or (peg.4108) or (peg.4871) or (peg.8170)

143. aminopeptidase (rxn12639), EC 3.4.13.18
   H2O + Ala-Gln <=> L-Alanine + L-Glutamine  (cytosol)
   Genes: (peg.1431) or (peg.4108) or (peg.4871) or (peg.8170)

144. aminopeptidase (rxn12640)
   H2O + ala-L-glu-L <=> L-Glutamate + L-Alanine  (cytosol)
   Genes: (peg.1431) or (peg.4108) or (peg.4871) or (peg.8170)

145. GLUt4i (rxn05298)
   L-Glutamate [extracellular] + Na+_Na [extracellular] <=> L-Glutamate [cytosol] + Na+_Na [cytosol]
   Genes: peg.4017

146. aminopeptidase (rxn12634)
   H2O + gly-glu-L <=> L-Glutamate + Glycine  (cytosol)
   Genes: (peg.1431) or (peg.4108) or (peg.4871) or (peg.8170)

147. glutathione hydralase (periplasmic) (rxn00350), EC 2.3.2.2
   H2O + GSH <=> L-Glutamate + Cys-Gly  (cytosol)
   Genes: (peg.2229) or (peg.2404) or (peg.2872) or (peg.583) or (peg.7156) or (peg.8231)

148. (5-Glutamyl)-peptide:amino-acid 5-glutamyltransferase (rxn02791), EC 2.3.2.2
   L-Glutamate + L-3-Cyanoalanine <=> H2O + gamma-Glutamyl-beta-cyanoalanine  (cytosol)
   Genes: (peg.2229) or (peg.2404) or (peg.2872) or (peg.583) or (peg.7156) or (peg.8231)

149. GLUt2 (rxn05297)
   L-Glutamate [extracellular] + H+ [extracellular] <=> L-Glutamate [cytosol] + H+ [cytosol]
   Genes: peg.4017

150. (5-Glutamyl)-peptide:amino-acid 5-glutamyltransferase (rxn02792), EC 2.3.2.2
   L-Glutamate + H+ + L-3-Cyanoalanine => H2O + CO2 + gamma-Glutamyl-3-aminopropiononitrile  (cytosol)
   Genes: (peg.2229) or (peg.2404) or (peg.2872) or (peg.583) or (peg.7156) or (peg.8231)

151. 4-Hydroxy-L-glutamate:2-oxoglutarate aminotransferase (rxn02339), EC 2.6.1.23
   2-Oxoglutarate + 4-Hydroxy-L-glutamate <=> L-Glutamate + 4-Hydroxy-2-oxoglutarate  (cytosol)
   Genes: peg.4361

152. 10-Formyltetrahydrofolate:L-glutamate ligase (ADP-forming) (rxn01210), EC 6.3.2.12
   ATP + L-Glutamate + 10-Formyltetrahydrofolate => ADP + Phosphate + H+ + 10-Formyl-THF-L-glutamate  (cytosol)
   Genes: peg.748

153. membrane alanyl aminopeptidase (rxn00650), EC 3.4.11.2
   H2O + Cys-Gly <=> Glycine + L-Cysteine  (cytosol)
   Genes: (peg.1431) or (peg.4108) or (peg.4871) or (peg.8170)

154. Gly-Phe aminopeptidase (rxn12846), EC 3.4.11.2
   H2O + Gly-Phe <=> Glycine + L-Phenylalanine  (cytosol)
   Genes: (peg.1431) or (peg.4108) or (peg.4871) or (peg.8170)

155. aminopeptidase (rxn12637), EC 3.4.13.18
   H2O + gly-asp-L <=> Glycine + L-Aspartate  (cytosol)
   Genes: (peg.1431) or (peg.4108) or (peg.4871) or (peg.8170)

156. Gly-Cys aminopeptidase (rxn12844), EC 3.4.11.2
   H2O + Gly-Cys <=> Glycine + L-Cysteine  (cytosol)
   Genes: (peg.1431) or (peg.4108) or (peg.4871) or (peg.8170)

157. aminopeptidase (rxn12645)
   H2O + gly-asn-L <=> Glycine + L-Asparagine  (cytosol)
   Genes: (peg.1431) or (peg.4108) or (peg.4871) or (peg.8170)

158. Gly-Try aminopeptidase (rxn12847), EC 3.4.11.2
   H2O + Gly-Tyr <=> Glycine + L-Tyrosine  (cytosol)
   Genes: (peg.1431) or (peg.4108) or (peg.4871) or (peg.8170)

159. aldehyde dehydrogenase (aminoacetaldehyde, NAD) (rxn05735)
   H2O + NAD + Aminoacetaldehyde <=> NADH + Glycine + 2 H+  (cytosol)
   Genes: (peg.3776) or (peg.4784) or (peg.6322) or (peg.7607) or (peg.7884)

160. Gly-Leu aminopeptidase (rxn12845), EC 3.4.11.2
   H2O + Gly-Leu <=> Glycine + L-Leucine  (cytosol)
   Genes: (peg.1431) or (peg.4108) or (peg.4871) or (peg.8170)

161. aminopeptidase (rxn12635), EC 3.4.13.18
   H2O + Gly-Met <=> Glycine + L-Methionine  (cytosol)
   Genes: (peg.1431) or (peg.4108) or (peg.4871) or (peg.8170)

162. aminopeptidase (rxn12641), EC 3.4.13.18
   H2O + L-alanylglycine <=> Glycine + L-Alanine  (cytosol)
   Genes: (peg.1431) or (peg.4108) or (peg.4871) or (peg.8170)

163. aminopeptidase (rxn12646), EC 3.4.13.18
   H2O + Gly-Gln <=> Glycine + L-Glutamine  (cytosol)
   Genes: (peg.1431) or (peg.4108) or (peg.4871) or (peg.8170)

164. Aminoacetic acid:oxygen oxidoreductase (deaminating) (rxn00269), EC 1.4.3.3
   H2O + O2 + Glycine => NH3 + H2O2 + Glyoxalate  (cytosol)
   Genes: peg.6655

165. Carbon-dioxide:L-glutamine amido-ligase (ADP-forming, (rxn00414), EC 6.3.5.5
   H2O + 2 ATP + L-Glutamine + H2CO3 => 2 ADP + Phosphate + L-Glutamate + H+ + Carbamoylphosphate  (cytosol)
   Genes: peg.7371 and peg.7377

166. Carbamoyl-phosphate:L-aspartate carbamoyltransferase (rxn01018), EC 2.1.3.2
   L-Aspartate + Carbamoylphosphate => Phosphate + 2 H+ + N-Carbamoyl-L-aspartate  (cytosol)
   Genes: peg.5099

167. (S)-Dihydroorotate amidohydrolase (rxn01465), EC 3.5.2.3
   H2O + S-Dihydroorotate <=> H+ + N-Carbamoyl-L-aspartate  (cytosol)
   Genes: (peg.2555) or (peg.5100)

168. UDP-N-acetylmuramate:L-alanine ligase (ADP-forming) (rxn02286), EC 6.3.2.8
   ATP + L-Alanine + UDP-MurNAc => ADP + Phosphate + H+ + UDP-N-acetylmuramoyl-L-alanine  (cytosol)
   Genes: peg.6601

169. UDP-N-acetylmuramoyl-L-alanine:D-glutamate ligase(ADP-forming) (rxn02008), EC 6.3.2.9
   ATP + D-Glutamate + UDP-N-acetylmuramoyl-L-alanine => ADP + Phosphate + H+ + UDP-N-acetylmuramoyl-L-alanyl-D-glutamate  (cytosol)
   Genes: peg.6604

170. aminopeptidase (rxn12643), EC 3.4.13.18
   H2O + Ala-Leu <=> L-Alanine + L-Leucine  (cytosol)
   Genes: (peg.1431) or (peg.4108) or (peg.4871) or (peg.8170)

171. aminopeptidase (rxn12633), EC 3.4.13.18
   H2O + ala-L-asp-L <=> L-Alanine + L-Aspartate  (cytosol)
   Genes: (peg.1431) or (peg.4108) or (peg.4871) or (peg.8170)

172. L-Aspartic acid:oxygen oxidoreductase (deaminating) (rxn00262), EC 1.4.3.2
   H2O + O2 + L-Aspartate => NH3 + H2O2 + Oxaloacetate  (cytosol)
   Genes: peg.2541

173. L-methionine:oxidized-thioredoxin S-oxidoreductase (rxn06077), EC 1.8.4.13
   H2O + L-Methionine + trdox <=> L-Methionine S-oxide + trdrd  (cytosol)
   Genes: (peg.6260) or (peg.7043) or (peg.834)

174. 2'-Deoxycytidine diphosphate:oxidized-thioredoxin 2'-oxidoreductase (rxn06076), EC 1.17.4.1
   CDP + trdrd => H2O + dCDP + trdox  (cytosol)
   Genes: peg.6 and peg.7

175. Ribonucleotide reductase: GDP (rxn05233), EC 1.17.4.1
   GDP + trdrd => H2O + dGDP + trdox  (cytosol)
   Genes: peg.6 and peg.7

176. ATP:nucleoside-diphosphate phosphatransferase (rxn01353), EC 2.7.4.6
   ATP + dGDP <=> ADP + dGTP  (cytosol)
   Genes: peg.4119

177. Ribonucleotide reductase: ADP (rxn05231), EC 1.17.4.1
   ADP + trdrd => H2O + dADP + trdox  (cytosol)
   Genes: peg.6 and peg.7

178. guanylate kinase (GMP:dATP) (rxn09562), EC 2.7.4.8
   dATP + GMP <=> GDP + dADP  (cytosol)
   Genes: (peg.1228) or (peg.4088)

179. ATP:nucleoside-diphosphate phosphatransferase (rxn00839), EC 2.7.4.6
   ATP + dADP <=> ADP + dATP  (cytosol)
   Genes: peg.4119

180. 2'-Deoxyuridine 5'-diphosphate:oxidized-thioredoxin (rxn06075), EC 1.17.4.1
   UDP + trdrd => H2O + dUDP + trdox  (cytosol)
   Genes: peg.6 and peg.7

181. ATP:dTMP phosphotransferase (rxn01517), EC 2.7.4.4
   ATP + dUMP <=> ADP + dUDP  (cytosol)
   Genes: peg.4859

182. hydrogen peroxide reductase (thioredoxin) (rxn09296), EC 1.11.1.-
   H2O2 + trdrd => 2 H2O + trdox  (cytosol)
   Genes: (peg.5775) or (peg.751)

183. thiazole phosphate synthesis (rxn09310)
   ATP + L-Tyrosine + L-Cysteine + 1-deoxy-D-xylulose5-phosphate => H2O + CO2 + PPi + AMP + L-Alanine + 4-Methyl-5--2-phosphoethyl-thiazole + 4-Hydroxy-benzylalcohol  (cytosol)
   Genes: (peg.1280 and peg.6656 and peg.6657) or (peg.1756 and peg.6656 and peg.6657) or (peg.3095 and peg.6656 and peg.6657) or (peg.4338 and peg.6656 and peg.6657) or (peg.4342 and peg.6656 and peg.6657) or (peg.4730 and peg.6656 and peg.6657)

184. L-Cysteine L-homocysteine-lyase (deaminating) (rxn00566), EC 4.4.1.1
   H2O + L-Cysteine => NH3 + Pyruvate + H2S  (cytosol)
   Genes: peg.4445

185. Proton sodium antiport (rxn05209)
   H+ [cytosol] + Na+_Na [extracellular] <=> H+ [extracellular] + Na+_Na [cytosol]
   Genes: (peg.1306) or (peg.2614) or (peg.8168)

186. transport of malonate [extraorganism-cytosol](secondary symport) (rxn12432)
   Malonate [extracellular] + Na+_Na [extracellular] <=> Malonate [cytosol] + Na+_Na [cytosol]
   Genes: peg.1277 and peg.1278

187. malonate decarboxylase (rxn12206), EC 4.1.1.88, 4.1.1.89
   H+ + Malonate => CO2 + Acetate  (cytosol)
   Genes: (peg.1271 and peg.1272 and peg.1273 and peg.1274 and peg.1275 and peg.1276 and peg.8339) or (peg.263 and peg.265 and peg.266 and peg.267 and peg.268 and peg.269 and peg.270)

188. Biotin sulfoxide reductase (rxn08178)
   NADH + H+ + d-biotin d-sulfoxide <=> H2O + NAD + BIOT  (cytosol)
   Genes: peg.6273

189. Biotin sulfoxide reductase (rxn08179)
   NADPH + H+ + d-biotin d-sulfoxide <=> H2O + NADP + BIOT  (cytosol)
   Genes: peg.6273

190. 3-demethylubiquinone-9 3-o-methyltransferase (rxn11946), EC 2.1.1.64
   S-Adenosyl-L-methionine + 2-Octaprenyl-3-methyl-5-hydroxy-6-methoxy-1,4-benzoquinone <=> S-Adenosyl-homocysteine + Ubiquinone-8  (cytosol)
   Genes: peg.214

191. S-adenosyl-L-methionine:(E)-prop-1-ene-1,2,3-tricarboxylate (rxn04016), EC 2.1.1.144
   S-Adenosyl-L-methionine + trans-Aconitate <=> S-Adenosyl-homocysteine + (E)-3-(Methoxycarbonyl)pent-2-enedioate  (cytosol)
   Genes: peg.2748

192. Phosphatidylglycerol synthase (n-C18:1) (rxn09114), EC 2.7.8.5
   Glycerol-3-phosphate + CDP-1,2-dioctadec-11-enoylglycerol <=> CMP + Phosphatidylglycerophosphate dioctadec-11-enoyl  (cytosol)
   Genes: (peg.4124) or (peg.7471)

193. Phosphatidylglycerol synthase (n-C14:0) (rxn09109), EC 2.7.8.5
   Glycerol-3-phosphate + CDP-1,2-ditetradecanoylglycerol <=> CMP + Phosphatidylglycerophosphate ditetradecanoyl  (cytosol)
   Genes: (peg.4124) or (peg.7471)

194. Lysophospholipase L2 (2-acylglycerophosphotidate, n-C12:0) (rxn08817), EC 3.1.1.5
   H2O + 2-dodecanoyl-sn-glycerol 3-phosphate <=> H+ + Glycerol-3-phosphate + ddca  (cytosol)
   Genes: peg.7506

195. glycerol-3-phosphate acyltransferase (C16:1) (rxn08550), EC 2.3.1.15
   Glycerol-3-phosphate + Hexadecenoyl-ACP => ACP + 1-hexadec-9-enoyl-sn-glycerol 3-phosphate  (cytosol)
   Genes: peg.5021 and peg.5101

196. Lysophospholipase L2 (2-acylglycerophosphotidate, n-C16:1) (rxn08821), EC 3.1.1.5
   H2O + 2-hexadec-9-enoyl-sn-glycerol 3-phosphate <=> H+ + Glycerol-3-phosphate + hexadecenoate  (cytosol)
   Genes: peg.7506

197. isopentadecanoyl-CDPdiacylglycerol:sn-glycerol-3-phosphate 3-phosphatidyltransferase (rxn10262), EC 2.7.8.5
   Glycerol-3-phosphate + CDP-1,2-diisopentadecanoylglycerol <=> CMP + Diisopentadecanoylphosphatidylglycerophosphate  (cytosol)
   Genes: (peg.4124) or (peg.7471)

198. Lysophospholipase L1 (2-acylglycerophosphotidate, n-C18:1) (periplasm) (rxn08802), EC 3.1.1.5
   H2O + 1-octadec-11-enoyl-sn-glycerol 3-phosphate <=> H+ + Glycerol-3-phosphate + octadecenoate  (cytosol)
   Genes: peg.7506

199. Phosphatidylglycerol synthase (n-C14:1) (rxn09110), EC 2.7.8.5
   Glycerol-3-phosphate + CDP-1,2-ditetradec-7-enoylglycerol <=> CMP + Phosphatidylglycerophosphate ditetradec-7-enoyl  (cytosol)
   Genes: (peg.4124) or (peg.7471)

200. glycerol-3-phosphate acyltransferase (C18:1) (rxn08552), EC 2.3.1.15
   Glycerol-3-phosphate + Octadecenoyl-ACP => ACP + 1-octadec-11-enoyl-sn-glycerol 3-phosphate  (cytosol)
   Genes: peg.5021 and peg.5101

201. Lysophospholipase L1 (2-acylglycerophosphoglycerol, n-C18:1) (periplasm) (rxn08816), EC 3.1.1.5
   H2O + 1-Acyl-sn-glycero-3-phosphoglycerol octadec-11-enoyl <=> H+ + Glycerophosphoglycerol + octadecenoate  (cytosol)
   Genes: peg.7506

202. Lysophospholipase L1 (2-acylglycerophosphoglycerol, n-C16:1) (periplasm) (rxn08814), EC 3.1.1.5
   H2O + 1-Acyl-sn-glycero-3-phosphoglycerol hexadec-9-enoyl <=> H+ + Glycerophosphoglycerol + hexadecenoate  (cytosol)
   Genes: peg.7506

203. Lysophospholipase L2 (2-acylglycerophosphoglycerol, n-C12:0) (rxn08845), EC 3.1.1.5
   H2O + 2-Acyl-sn-glycero-3-phosphoglycerol dodecanoyl <=> H+ + ddca + Glycerophosphoglycerol  (cytosol)
   Genes: peg.7506

204. Lysophospholipase L2 (2-acylglycerophosphoethanolamine, n-C12:0) (rxn08838), EC 3.1.1.5
   H2O + 2-Acyl-sn-glycero-3-phosphoethanolamine dodecanoyl <=> H+ + Glycerophosphoethanolamine + ddca  (cytosol)
   Genes: peg.7506

205. Lysophospholipase L2 (2-acylglycerophosphoethanolamine, n-C16:0) (rxn08841), EC 3.1.1.5
   H2O + 2-Acyl-sn-glycero-3-phosphoethanolamine (n-C16:0) <=> H+ + Palmitate + Glycerophosphoethanolamine  (cytosol)
   Genes: peg.7506

206. Lysophospholipase L2 (2-acylglycerophosphoglycerol, n-C16:0) (rxn08848), EC 3.1.1.5
   H2O + 2-Acyl-sn-glycero-3-phosphoglycerol hexadecanoyl <=> H+ + Palmitate + Glycerophosphoglycerol  (cytosol)
   Genes: peg.7506

207. Lysophospholipase L2 (2-acylglycerophosphoglycerol, n-C16:1) (rxn08849), EC 3.1.1.5
   H2O + 2-Acyl-sn-glycero-3-phosphoglycerol hexadec-9-enoyl <=> H+ + Glycerophosphoglycerol + hexadecenoate  (cytosol)
   Genes: peg.7506

208. Lysophospholipase L2 (2-acylglycerophosphoglycerol, n-C14:1) (rxn08847), EC 3.1.1.5
   H2O + 2-Acyl-sn-glycero-3-phosphoglycerol tetradec-7-enoyl <=> H+ + Glycerophosphoglycerol + tetradecenoate  (cytosol)
   Genes: peg.7506

209. Lysophospholipase L1 (2-acylglycerophosphoglycerol, n-C14:1) (periplasm) (rxn08812), EC 3.1.1.5
   H2O + 1-Acyl-sn-glycero-3-phosphoglycerol tetradec-7-enoyl <=> H+ + Glycerophosphoglycerol + tetradecenoate  (cytosol)
   Genes: peg.7506

210. Lysophospholipase L1 (2-acylglycerophosphoglycerol, n-C14:0) (periplasm) (rxn08811), EC 3.1.1.5
   H2O + 1-Acyl-sn-glycero-3-phosphoglycerol tetradecanoyl <=> H+ + Glycerophosphoglycerol + Myristic acid  (cytosol)
   Genes: peg.7506

211. Lysophospholipase L1 (2-acylglycerophosphoglycerol, n-C18:0) (periplasm) (rxn08815), EC 3.1.1.5
   H2O + 1-Acyl-sn-glycero-3-phosphoglycerol octadecanoyl <=> H+ + ocdca + Glycerophosphoglycerol  (cytosol)
   Genes: peg.7506

212. fatty-acid--CoA ligase (octadecanoate) (rxn09449), EC 6.2.1.3
   ATP + CoA + H+ + ocdca => PPi + AMP + strcoa  (cytosol)
   Genes: (peg.1319) or (peg.1329) or (peg.2948) or (peg.3402) or (peg.3433) or (peg.4711) or (peg.509) or (peg.5963) or (peg.7820) or (peg.980)

213. Lysophospholipase L2 (2-acylglycerophosphoethanolamine, n-C18:0) (rxn08843), EC 3.1.1.5
   H2O + 2-Acyl-sn-glycero-3-phosphoethanolamine (n-C18:0) <=> H+ + Glycerophosphoethanolamine + ocdca  (cytosol)
   Genes: peg.7506

214. Lysophospholipase L1 (2-acylglycerophosphoethanolamine, n-C14:0) (periplasm) (rxn08804), EC 3.1.1.5
   H2O + 1-Acyl-sn-glycero-3-phosphoethanolamine tetradecanoyl <=> H+ + Glycerophosphoethanolamine + Myristic acid  (cytosol)
   Genes: peg.7506

215. Lysophospholipase L2 (2-acylglycerophosphoethanolamine, n-C14:0) (rxn08839), EC 3.1.1.5
   H2O + 2-Acyl-sn-glycero-3-phosphoethanolamine tetradecanoyl <=> H+ + Glycerophosphoethanolamine + Myristic acid  (cytosol)
   Genes: peg.7506

216. fatty-acid--CoA ligase (tetradecanoate) (rxn05736), EC 6.2.1.3
   ATP + CoA + H+ + Myristic acid => PPi + AMP + Myristoyl-CoA  (cytosol)
   Genes: (peg.1319) or (peg.1329) or (peg.2948) or (peg.3402) or (peg.3433) or (peg.4711) or (peg.509) or (peg.5963) or (peg.7820) or (peg.980)

217. Lysophospholipase L2 (2-acylglycerophosphoglycerol, n-C14:0) (rxn08846), EC 3.1.1.5
   H2O + 2-Acyl-sn-glycero-3-phosphoglycerol tetradecanoyl <=> H+ + Glycerophosphoglycerol + Myristic acid  (cytosol)
   Genes: peg.7506

218. Lysophospholipase L2 (2-acylglycerophosphoglycerol, n-C18:0) (rxn08850), EC 3.1.1.5
   H2O + 2-Acyl-sn-glycero-3-phosphoglycerol octadecanoyl <=> H+ + ocdca + Glycerophosphoglycerol  (cytosol)
   Genes: peg.7506

219. Phospholipase A1 (phosphatidate, n-C18:0) (periplasm) (rxn09128), EC 3.1.1.32
   H2O + 1,2-dioctadecanoyl-sn-glycerol 3-phosphate <=> H+ + ocdca + 2-octadecanoyl-sn-glycerol 3-phosphate  (cytosol)
   Genes: GAPFILLING

220. fatty-acid--CoA ligase (hexadecenoate), peroxisomal (rxn09450), EC 6.2.1.3
   ATP + CoA + H+ + hexadecenoate => PPi + AMP + Hexadecenoyl-CoA  (cytosol)
   Genes: (peg.1319) or (peg.1329) or (peg.2948) or (peg.3402) or (peg.3433) or (peg.4711) or (peg.509) or (peg.5963) or (peg.7820) or (peg.980)

221. fatty-acid--CoA ligase (octadecenoate) (rxn09448), EC 6.2.1.3
   ATP + CoA + H+ + octadecenoate => PPi + AMP + Octadecenoyl-CoA  (cytosol)
   Genes: (peg.1319) or (peg.1329) or (peg.2948) or (peg.3402) or (peg.3433) or (peg.4711) or (peg.509) or (peg.5963) or (peg.7820) or (peg.980)

222. 4-methyl-3-oxo-hexanoyl-ACP:NADP+ oxidoreductase (rxn05360), EC 1.1.1.0
   NADPH + H+ + 4-methyl-3-oxo-hexanoyl-ACP <=> NADP + 4-methyl-3-hydroxy-hexanoyl-ACP  (cytosol)
   Genes: (peg.2915) or (peg.4083) or (peg.7566)

223. 4-methyl-3-hydroxy-hexanoyl-ACP hydro-lyase (rxn05361), EC 4.2.1.0
   4-methyl-3-hydroxy-hexanoyl-ACP <=> H2O + 4-methyl-trans-hex-2-enoyl-ACP  (cytosol)
   Genes: peg.4851

224. 4-methyl-trans-hex-2-enoyl-ACP:NADP+ oxidoreductase (A-specific) (rxn05362), EC 1.3.1.0
   NADPH + H+ + 4-methyl-trans-hex-2-enoyl-ACP => NADP + 4-methyl-hexanoyl-ACP  (cytosol)
   Genes: peg.1230

225. 4-methyl-hexanoyl-ACP:malonyl-[acyl-carrier-protein] C-acyltransferase (decarboxylating) (rxn05363), EC 2.3.1.0
   H+ + Malonyl-acyl-carrierprotein- + 4-methyl-hexanoyl-ACP => CO2 + ACP + 6-methyl-3-oxo-octanoyl-ACP  (cytosol)
   Genes: (peg.3808 and peg.5020) or (peg.4085 and peg.5020)

226. 6-methyl-3-oxo-octanoyl-ACP:NADP+ oxidoreductase (rxn05364), EC 1.1.1.0
   NADPH + H+ + 6-methyl-3-oxo-octanoyl-ACP <=> NADP + 6-methyl-3-hydroxy-octanoyl-ACP  (cytosol)
   Genes: (peg.2915) or (peg.4083) or (peg.7566)

227. 6-methyl-3-hydroxy-octanoyl-ACP hydro-lyase (rxn05365), EC 4.2.1.0
   6-methyl-3-hydroxy-octanoyl-ACP <=> H2O + 6-methyl-trans-oct-2-enoyl-ACP  (cytosol)
   Genes: peg.4851

228. 6-methyl-trans-oct-2-enoyl-ACP:NAD+ oxidoreductase (A-specific) (rxn05434), EC 1.3.1.0
   NADH + H+ + 6-methyl-trans-oct-2-enoyl-ACP => NAD + 6-methyl-octanoyl-ACP  (cytosol)
   Genes: (peg.2629) or (peg.771)

229. 6-methyl-octanoyl-ACP:malonyl-[acyl-carrier-protein] C-acyltransferase (decarboxylating) (rxn05367), EC 2.3.1.0
   H+ + Malonyl-acyl-carrierprotein- + 6-methyl-octanoyl-ACP => CO2 + ACP + 8-methyl-3-oxo-decanoyl-ACP  (cytosol)
   Genes: (peg.3808 and peg.5020) or (peg.4085 and peg.5020)

230. 8-methyl-3-oxo-decanoyl-ACP:NADP+ oxidoreductase (rxn05368), EC 1.1.1.0
   NADPH + H+ + 8-methyl-3-oxo-decanoyl-ACP <=> NADP + 8-methyl-3-hydroxy-decanoyl-ACP  (cytosol)
   Genes: (peg.2915) or (peg.4083) or (peg.7566)

231. 8-methyl-3-hydroxy-decanoyl-ACP hydro-lyase (rxn05369), EC 4.2.1.0
   8-methyl-3-hydroxy-decanoyl-ACP <=> H2O + 8-methyl-trans-dec-2-enoyl-ACP  (cytosol)
   Genes: peg.4851

232. 8-methyl-trans-dec-2-enoyl-ACP:NADP+ oxidoreductase (A-specific) (rxn05370), EC 1.3.1.0
   NADPH + H+ + 8-methyl-trans-dec-2-enoyl-ACP => NADP + 8-methyl-decanoyl-ACP  (cytosol)
   Genes: peg.1230

233. 8-methyl-decanoyl-ACP:malonyl-[acyl-carrier-protein] C-acyltransferase (decarboxylating) (rxn05371), EC 2.3.1.0
   H+ + Malonyl-acyl-carrierprotein- + 8-methyl-decanoyl-ACP => CO2 + ACP + 10-methyl-3-oxo-dodecanoyl-ACP  (cytosol)
   Genes: (peg.3808 and peg.5020) or (peg.4085 and peg.5020)

234. 10-methyl-3-oxo-dodecanoyl-ACP:NADP+ oxidoreductase (rxn05372), EC 1.1.1.0
   NADPH + H+ + 10-methyl-3-oxo-dodecanoyl-ACP <=> NADP + 10-methyl-3-hydroxy-dodecanoyl-ACP  (cytosol)
   Genes: (peg.2915) or (peg.4083) or (peg.7566)

235. 10-methyl-3-hydroxy-dodecanoyl-ACP hydro-lyase (rxn05373), EC 4.2.1.0
   10-methyl-3-hydroxy-dodecanoyl-ACP <=> H2O + 10-methyl-trans-dodec-2-enoyl-ACP  (cytosol)
   Genes: peg.4851

236. 10-methyl-trans-dodec-2-enoyl-ACP:NADP+ oxidoreductase (A-specific) (rxn05374), EC 1.3.1.0
   NADPH + H+ + 10-methyl-trans-dodec-2-enoyl-ACP => NADP + 10-methyl-dodecanoyl-ACP  (cytosol)
   Genes: peg.1230

237. 10-methyl-dodecanoyl-ACP:malonyl-[acyl-carrier-protein] C-acyltransferase (decarboxylating) (rxn05375), EC 2.3.1.0
   H+ + Malonyl-acyl-carrierprotein- + 10-methyl-dodecanoyl-ACP => CO2 + ACP + 12-methyl-3-oxo-tetra-decanoyl-ACP  (cytosol)
   Genes: (peg.3808 and peg.5020) or (peg.4085 and peg.5020)

238. 12-methyl-3-oxo-tetra-decanoyl-ACP:NADP+ oxidoreductase (rxn05376), EC 1.1.1.0
   NADPH + H+ + 12-methyl-3-oxo-tetra-decanoyl-ACP <=> NADP + 12-methyl-3-hydroxy-tetra-decanoyl-ACP  (cytosol)
   Genes: (peg.2915) or (peg.4083) or (peg.7566)

239. 12-methyl-3-hydroxy-tetra-decanoyl-ACP hydro-lyase (rxn05377), EC 4.2.1.0
   12-methyl-3-hydroxy-tetra-decanoyl-ACP <=> H2O + 12-methyl-trans-tetra-dec-2-enoyl-ACP  (cytosol)
   Genes: peg.4851

240. 12-methyl-trans-tetra-dec-2-enoyl-ACP:NADP+ oxidoreductase (A-specific) (rxn05378), EC 1.3.1.0
   NADPH + H+ + 12-methyl-trans-tetra-dec-2-enoyl-ACP => NADP + 12-methyl-tetra-decanoyl-ACP  (cytosol)
   Genes: peg.1230

241. 12-methyl-tetra-decanoyl-ACP:malonyl-[acyl-carrier-protein] C-acyltransferase (decarboxylating) (rxn05379), EC 2.3.1.0
   H+ + Malonyl-acyl-carrierprotein- + 12-methyl-tetra-decanoyl-ACP => CO2 + ACP + 14-methyl-3-oxo-hexa-decanoyl-ACP  (cytosol)
   Genes: (peg.3808 and peg.5020) or (peg.4085 and peg.5020)

242. 14-methyl-3-oxo-hexa-decanoyl-ACP:NADP+ oxidoreductase (rxn05380), EC 1.1.1.0
   NADPH + H+ + 14-methyl-3-oxo-hexa-decanoyl-ACP <=> NADP + 14-methyl-3-hydroxy-hexa-decanoyl-ACP  (cytosol)
   Genes: (peg.2915) or (peg.4083) or (peg.7566)

243. 14-methyl-3-hydroxy-hexa-decanoyl-ACP hydro-lyase (rxn05381), EC 4.2.1.0
   14-methyl-3-hydroxy-hexa-decanoyl-ACP <=> H2O + 14-methyl-trans-hexa-dec-2-enoyl-ACP  (cytosol)
   Genes: peg.4851

244. 14-methyl-trans-hexa-dec-2-enoyl-ACP:NAD+ oxidoreductase (A-specific) (rxn05438), EC 1.3.1.0
   NADH + H+ + 14-methyl-trans-hexa-dec-2-enoyl-ACP => NAD + 14-methyl-hexa-decanoyl-ACP  (cytosol)
   Genes: (peg.2629) or (peg.771)

245. 14-methyl-trans-hexa-dec-2-enoyl-ACP:NADP+ oxidoreductase (A-specific) (rxn05382), EC 1.3.1.0
   NADPH + H+ + 14-methyl-trans-hexa-dec-2-enoyl-ACP => NADP + 14-methyl-hexa-decanoyl-ACP  (cytosol)
   Genes: peg.1230

246. 12-methyl-trans-tetra-dec-2-enoyl-ACP:NAD+ oxidoreductase (A-specific) (rxn05437), EC 1.3.1.0
   NADH + H+ + 12-methyl-trans-tetra-dec-2-enoyl-ACP => NAD + 12-methyl-tetra-decanoyl-ACP  (cytosol)
   Genes: (peg.2629) or (peg.771)

247. 10-methyl-trans-dodec-2-enoyl-ACP:NAD+ oxidoreductase (A-specific) (rxn05436), EC 1.3.1.0
   NADH + H+ + 10-methyl-trans-dodec-2-enoyl-ACP => NAD + 10-methyl-dodecanoyl-ACP  (cytosol)
   Genes: (peg.2629) or (peg.771)

248. 8-methyl-trans-dec-2-enoyl-ACP:NAD+ oxidoreductase (A-specific) (rxn05435), EC 1.3.1.0
   NADH + H+ + 8-methyl-trans-dec-2-enoyl-ACP => NAD + 8-methyl-decanoyl-ACP  (cytosol)
   Genes: (peg.2629) or (peg.771)

249. 6-methyl-trans-oct-2-enoyl-ACP:NADP+ oxidoreductase (A-specific) (rxn05366), EC 1.3.1.0
   NADPH + H+ + 6-methyl-trans-oct-2-enoyl-ACP => NADP + 6-methyl-octanoyl-ACP  (cytosol)
   Genes: peg.1230

250. 4-methyl-trans-hex-2-enoyl-ACP:NAD+ oxidoreductase (A-specific) (rxn05433), EC 1.3.1.0
   NADH + H+ + 4-methyl-trans-hex-2-enoyl-ACP => NAD + 4-methyl-hexanoyl-ACP  (cytosol)
   Genes: (peg.2629) or (peg.771)

251. 5-methyl-3-oxo-hexanoyl-ACP:NADP+ oxidoreductase (rxn05385), EC 1.1.1.0
   NADPH + H+ + 5-methyl-3-oxo-hexanoyl-ACP <=> NADP + 5-methyl-3-hydroxy-hexanoyl-ACP  (cytosol)
   Genes: (peg.2915) or (peg.4083) or (peg.7566)

252. 5-methyl-3-hydroxy-hexanoyl-ACP hydro-lyase (rxn05386), EC 4.2.1.0
   5-methyl-3-hydroxy-hexanoyl-ACP <=> H2O + 5-methyl-trans-hex-2-enoyl-ACP  (cytosol)
   Genes: peg.4851

253. 5-methyl-trans-hex-2-enoyl-ACP:NADP+ oxidoreductase (A-specific) (rxn05387), EC 1.3.1.0
   NADPH + H+ + 5-methyl-trans-hex-2-enoyl-ACP => NADP + 5-methyl-hexanoyl-ACP  (cytosol)
   Genes: peg.1230

254. 5-methyl-hexanoyl-ACP:malonyl-[acyl-carrier-protein] C-acyltransferase (decarboxylating) (rxn05388), EC 2.3.1.0
   H+ + Malonyl-acyl-carrierprotein- + 5-methyl-hexanoyl-ACP => CO2 + ACP + 7-methyl-3-oxo-octanoyl-ACP  (cytosol)
   Genes: (peg.3808 and peg.5020) or (peg.4085 and peg.5020)

255. 7-methyl-3-oxo-octanoyl-ACP:NADP+ oxidoreductase (rxn05389), EC 1.1.1.0
   NADPH + H+ + 7-methyl-3-oxo-octanoyl-ACP <=> NADP + 7-methyl-3-hydroxy-octanoyl-ACP  (cytosol)
   Genes: (peg.2915) or (peg.4083) or (peg.7566)

256. 7-methyl-3-hydroxy-octanoyl-ACP hydro-lyase (rxn05390), EC 4.2.1.0
   7-methyl-3-hydroxy-octanoyl-ACP <=> H2O + 7-methyl-trans-oct-2-enoyl-ACP  (cytosol)
   Genes: peg.4851

257. 7-methyl-trans-oct-2-enoyl-ACP:NADP+ oxidoreductase (A-specific) (rxn05391), EC 1.3.1.0
   NADPH + H+ + 7-methyl-trans-oct-2-enoyl-ACP => NADP + 7-methyl-octanoyl-ACP  (cytosol)
   Genes: peg.1230

258. 7-methyl-octanoyl-ACP:malonyl-[acyl-carrier-protein] C-acyltransferase (decarboxylating) (rxn05392), EC 2.3.1.0
   H+ + Malonyl-acyl-carrierprotein- + 7-methyl-octanoyl-ACP => CO2 + ACP + 9-methyl-3-oxo-decanoyl-ACP  (cytosol)
   Genes: (peg.3808 and peg.5020) or (peg.4085 and peg.5020)

259. 9-methyl-3-oxo-decanoyl-ACP:NADP+ oxidoreductase (rxn05393), EC 1.1.1.0
   NADPH + H+ + 9-methyl-3-oxo-decanoyl-ACP <=> NADP + 9-methyl-3-hydroxy-decanoyl-ACP  (cytosol)
   Genes: (peg.2915) or (peg.4083) or (peg.7566)

260. 9-methyl-3-hydroxy-decanoyl-ACP hydro-lyase (rxn05394), EC 4.2.1.0
   9-methyl-3-hydroxy-decanoyl-ACP <=> H2O + 9-methyl-trans-dec-2-enoyl-ACP  (cytosol)
   Genes: peg.4851

261. 9-methyl-trans-dec-2-enoyl-ACP:NAD+ oxidoreductase (A-specific) (rxn05441), EC 1.3.1.0
   NADH + H+ + 9-methyl-trans-dec-2-enoyl-ACP => NAD + 9-methyl-decanoyl-ACP  (cytosol)
   Genes: (peg.2629) or (peg.771)

262. 9-methyl-decanoyl-ACP:malonyl-[acyl-carrier-protein] C-acyltransferase (decarboxylating) (rxn05396), EC 2.3.1.0
   H+ + Malonyl-acyl-carrierprotein- + 9-methyl-decanoyl-ACP => CO2 + ACP + 11-methyl-3-oxo-dodecanoyl-ACP  (cytosol)
   Genes: (peg.3808 and peg.5020) or (peg.4085 and peg.5020)

263. 11-methyl-3-oxo-dodecanoyl-ACP:NADP+ oxidoreductase (rxn05397), EC 1.1.1.0
   NADPH + H+ + 11-methyl-3-oxo-dodecanoyl-ACP <=> NADP + 11-methyl-3-hydroxy-dodecanoyl-ACP  (cytosol)
   Genes: (peg.2915) or (peg.4083) or (peg.7566)

264. 11-methyl-3-hydroxy-dodecanoyl-ACP hydro-lyase (rxn05398), EC 4.2.1.0
   11-methyl-3-hydroxy-dodecanoyl-ACP <=> H2O + 11-methyl-trans-dodec-2-enoyl-ACP  (cytosol)
   Genes: peg.4851

265. 11-methyl-trans-dodec-2-enoyl-ACP:NAD+ oxidoreductase (A-specific) (rxn05442), EC 1.3.1.0
   NADH + H+ + 11-methyl-trans-dodec-2-enoyl-ACP => NAD + 11-methyl-dodecanoyl-ACP  (cytosol)
   Genes: (peg.2629) or (peg.771)

266. 11-methyl-dodecanoyl-ACP:malonyl-[acyl-carrier-protein] C-acyltransferase (decarboxylating) (rxn05400), EC 2.3.1.0
   H+ + Malonyl-acyl-carrierprotein- + 11-methyl-dodecanoyl-ACP => CO2 + ACP + 13-methyl-3-oxo-tetra-decanoyl-ACP  (cytosol)
   Genes: (peg.3808 and peg.5020) or (peg.4085 and peg.5020)

267. 13-methyl-3-oxo-tetra-decanoyl-ACP:NADP+ oxidoreductase (rxn05401), EC 1.1.1.0
   NADPH + H+ + 13-methyl-3-oxo-tetra-decanoyl-ACP <=> NADP + 13-methyl-3-hydroxy-tetra-decanoyl-ACP  (cytosol)
   Genes: (peg.2915) or (peg.4083) or (peg.7566)

268. 13-methyl-3-hydroxy-tetra-decanoyl-ACP hydro-lyase (rxn05402), EC 4.2.1.0
   13-methyl-3-hydroxy-tetra-decanoyl-ACP <=> H2O + 13-methyl-trans-tetra-dec-2-enoyl-ACP  (cytosol)
   Genes: peg.4851

269. 13-methyl-trans-tetra-dec-2-enoyl-ACP:NAD+ oxidoreductase (A-specific) (rxn05443), EC 1.3.1.0
   NADH + H+ + 13-methyl-trans-tetra-dec-2-enoyl-ACP => NAD + 13-methyl-tetra-decanoyl-ACP  (cytosol)
   Genes: (peg.2629) or (peg.771)

270. 13-methyl-tetra-decanoyl-ACP:malonyl-[acyl-carrier-protein] C-acyltransferase (decarboxylating) (rxn05404), EC 2.3.1.0
   H+ + Malonyl-acyl-carrierprotein- + 13-methyl-tetra-decanoyl-ACP => CO2 + ACP + 15-methyl-3-oxo-hexa-decanoyl-ACP  (cytosol)
   Genes: (peg.3808 and peg.5020) or (peg.4085 and peg.5020)

271. 15-methyl-3-oxo-hexa-decanoyl-ACP:NADP+ oxidoreductase (rxn05405), EC 1.1.1.0
   NADPH + H+ + 15-methyl-3-oxo-hexa-decanoyl-ACP <=> NADP + 15-methyl-3-hydroxy-hexa-decanoyl-ACP  (cytosol)
   Genes: (peg.2915) or (peg.4083) or (peg.7566)

272. 15-methyl-3-hydroxy-hexa-decanoyl-ACP hydro-lyase (rxn05406), EC 4.2.1.0
   15-methyl-3-hydroxy-hexa-decanoyl-ACP <=> H2O + 15-methyl-trans-hexa-dec-2-enoyl-ACP  (cytosol)
   Genes: peg.4851

273. 15-methyl-trans-hexa-dec-2-enoyl-ACP:NAD+ oxidoreductase (A-specific) (rxn05444), EC 1.3.1.0
   NADH + H+ + 15-methyl-trans-hexa-dec-2-enoyl-ACP => NAD + 15-methyl-hexa-decanoyl-ACP  (cytosol)
   Genes: (peg.2629) or (peg.771)

274. 15-methyl-trans-hexa-dec-2-enoyl-ACP:NADP+ oxidoreductase (A-specific) (rxn05407), EC 1.3.1.0
   NADPH + H+ + 15-methyl-trans-hexa-dec-2-enoyl-ACP => NADP + 15-methyl-hexa-decanoyl-ACP  (cytosol)
   Genes: peg.1230

275. 13-methyl-trans-tetra-dec-2-enoyl-ACP:NADP+ oxidoreductase (A-specific) (rxn05403), EC 1.3.1.0
   NADPH + H+ + 13-methyl-trans-tetra-dec-2-enoyl-ACP => NADP + 13-methyl-tetra-decanoyl-ACP  (cytosol)
   Genes: peg.1230

276. 11-methyl-trans-dodec-2-enoyl-ACP:NADP+ oxidoreductase (A-specific) (rxn05399), EC 1.3.1.0
   NADPH + H+ + 11-methyl-trans-dodec-2-enoyl-ACP => NADP + 11-methyl-dodecanoyl-ACP  (cytosol)
   Genes: peg.1230

277. 9-methyl-trans-dec-2-enoyl-ACP:NADP+ oxidoreductase (A-specific) (rxn05395), EC 1.3.1.0
   NADPH + H+ + 9-methyl-trans-dec-2-enoyl-ACP => NADP + 9-methyl-decanoyl-ACP  (cytosol)
   Genes: peg.1230

278. 7-methyl-trans-oct-2-enoyl-ACP:NAD+ oxidoreductase (A-specific) (rxn05440), EC 1.3.1.0
   NADH + H+ + 7-methyl-trans-oct-2-enoyl-ACP => NAD + 7-methyl-octanoyl-ACP  (cytosol)
   Genes: (peg.2629) or (peg.771)

279. 5-methyl-trans-hex-2-enoyl-ACP:NAD+ oxidoreductase (A-specific) (rxn05439), EC 1.3.1.0
   NADH + H+ + 5-methyl-trans-hex-2-enoyl-ACP => NAD + 5-methyl-hexanoyl-ACP  (cytosol)
   Genes: (peg.2629) or (peg.771)

280. 4-methyl-3-oxo-pentanoyl-ACP:NADP+ oxidoreductase (rxn05410), EC 1.1.1.0
   NADPH + H+ + 4-methyl-3-oxo-pentanoyl-ACP <=> NADP + 4-methyl-3-hydroxy-pentanoyl-ACP  (cytosol)
   Genes: (peg.2915) or (peg.4083) or (peg.7566)

281. 4-methyl-3-hydroxy-pentanoyl-ACP hydro-lyase (rxn05411), EC 4.2.1.0
   4-methyl-3-hydroxy-pentanoyl-ACP <=> H2O + 4-methyl-trans-pent-2-enoyl-ACP  (cytosol)
   Genes: peg.4851

282. 4-methyl-trans-pent-2-enoyl-ACP:NADP+ oxidoreductase (A-specific) (rxn05412), EC 1.3.1.0
   NADPH + H+ + 4-methyl-trans-pent-2-enoyl-ACP => NADP + 4-methyl-pentanoyl-ACP  (cytosol)
   Genes: peg.1230

283. 4-methyl-pentanoyl-ACP:malonyl-[acyl-carrier-protein] C-acyltransferase (decarboxylating) (rxn05413), EC 2.3.1.0
   H+ + Malonyl-acyl-carrierprotein- + 4-methyl-pentanoyl-ACP => CO2 + ACP + 6-methyl-3-oxo-heptanoyl-ACP  (cytosol)
   Genes: (peg.3808 and peg.5020) or (peg.4085 and peg.5020)

284. 6-methyl-3-oxo-heptanoyl-ACP:NADP+ oxidoreductase (rxn05414), EC 1.1.1.0
   NADPH + H+ + 6-methyl-3-oxo-heptanoyl-ACP <=> NADP + 6-methyl-3-hydroxy-heptanoyl-ACP  (cytosol)
   Genes: (peg.2915) or (peg.4083) or (peg.7566)

285. 6-methyl-3-hydroxy-heptanoyl-ACP hydro-lyase (rxn05415), EC 4.2.1.0
   6-methyl-3-hydroxy-heptanoyl-ACP <=> H2O + 6-methyl-trans-hept-2-enoyl-ACP  (cytosol)
   Genes: peg.4851

286. 6-methyl-trans-hept-2-enoyl-ACP:NAD+ oxidoreductase (A-specific) (rxn05446), EC 1.3.1.0
   NADH + H+ + 6-methyl-trans-hept-2-enoyl-ACP => NAD + 6-methyl-heptanoyl-ACP  (cytosol)
   Genes: (peg.2629) or (peg.771)

287. 6-methyl-heptanoyl-ACP:malonyl-[acyl-carrier-protein] C-acyltransferase (decarboxylating) (rxn05417), EC 2.3.1.0
   H+ + Malonyl-acyl-carrierprotein- + 6-methyl-heptanoyl-ACP => CO2 + ACP + 8-methyl-3-oxo-nonanoyl-ACP  (cytosol)
   Genes: (peg.3808 and peg.5020) or (peg.4085 and peg.5020)

288. 8-methyl-3-oxo-nonanoyl-ACP:NADP+ oxidoreductase (rxn05418), EC 1.1.1.0
   NADPH + H+ + 8-methyl-3-oxo-nonanoyl-ACP <=> NADP + 8-methyl-3-hydroxy-nonanoyl-ACP  (cytosol)
   Genes: (peg.2915) or (peg.4083) or (peg.7566)

289. 8-methyl-3-hydroxy-nonanoyl-ACP hydro-lyase (rxn05419), EC 4.2.1.0
   8-methyl-3-hydroxy-nonanoyl-ACP <=> H2O + 8-methyl-trans-non-2-enoyl-ACP  (cytosol)
   Genes: peg.4851

290. 8-methyl-trans-non-2-enoyl-ACP:NAD+ oxidoreductase (A-specific) (rxn05447), EC 1.3.1.0
   NADH + H+ + 8-methyl-trans-non-2-enoyl-ACP => NAD + 8-methyl-nonanoyl-ACP  (cytosol)
   Genes: (peg.2629) or (peg.771)

291. 8-methyl-nonanoyl-ACP:malonyl-[acyl-carrier-protein] C-acyltransferase (decarboxylating) (rxn05421), EC 2.3.1.0
   H+ + Malonyl-acyl-carrierprotein- + 8-methyl-nonanoyl-ACP => CO2 + ACP + 10-methyl-3-oxo-undecanoyl-ACP  (cytosol)
   Genes: (peg.3808 and peg.5020) or (peg.4085 and peg.5020)